sucrose degradation III (sucrose invertase) in an organism or community that the file does not name
Subsystem of Core_model_1_0_0_alpha (Subasree514/Flux_Simulations), a genome-scale metabolic model of an organism or community that the file does not name. It holds 10 reactions.

1. 3.2.1.48-RXN:NIL, EC 3.2.1.26
   H2O + Sucrose => beta-D-Glucose + FRU  (cytoplasm)

2. FRUCTOKINASE-RXN:Fructokinase, EC 2.7.1.4
   ATP + FRU => H+ + FRUCTOSE-6P + ADP  (cytoplasm)

3. PGLUCISOM-RXN:Glucose-6-phosphate isomerase, EC 5.3.1.9
   GLC-6-P <=> FRUCTOSE-6P  (cytoplasm)

4. 3.2.1.48-RXN:NIL, EC 3.2.1.26
   H2O + Sucrose => FRU + beta-D-Glucose  (vacuole)

5. GLUC1PURIDYLTRANS-RXN:UTP--glucose-1-phosphate uridylyltransferase, EC 2.7.7.9
   UTP + H+ + GLC-1-P <=> PPi + UDP_GLUCOSE  (cytoplasm)

6. PHOSPHOGLUCMUT-RXN:|Phosphoglucomutase|, EC 5.4.2.2
   GLC-1-P <=> GLC-6-P  (cytoplasm)

7. PHOSPHOGLUCMUT-RXN:|Phosphoglucomutase|, EC 5.4.2.2
   GLC-1-P <=> GLC-6-P  (plastid)

8. PGLUCISOM-RXN:Glucose-6-phosphate isomerase, EC 5.3.1.9
   GLC-6-P <=> FRUCTOSE-6P  (plastid)

9. RXN-1781
   Sucrose => beta-D-Glucose + FRUCTAN  (vacuole)

10. SUCROSE-SYNTHASE-RXN:Sucrose synthase, EC 2.4.1.13
   Sucrose + UDP + H+ => UDP_GLUCOSE + FRU  (cytoplasm)